Arginine and proline metabolism in Eubacterium brachy ATCC 33089
Subsystem of EMBL GEMs Eubacterium brachy ATCC 33089, a genome-scale metabolic model of Eubacterium brachy ATCC 33089. It holds 10 reactions and 7 genes.
The model file names no subsystems; reactions are grouped by the subsystem or pathway that their identifiers have in BiGG, VMH, KEGG or MetaCyc, so a group may be only a fragment of its pathway.

- L-Arginine + H+ => Agmatine + CO2 in the cytosol. Arginine decarboxylase (EC 4.1.1.19), encoded by WP_040467674.1.
- 2 ATP + L-Glutamine + H2O + Bicarbonate => 2 ADP + Carbamoyl phosphate + L-Glutamate + 2 H+ + Phosphate in the cytosol. Carbamoyl-phosphate synthase (glutamine-hydrolysing) (EC 6.3.5.5), encoded by WP_023152242.1 and WP_040466918.1.
- ATP + L-Glutamate => ADP + L-Glutamate 5-phosphate in the cytosol. Glutamate 5-kinase (EC 2.7.2.11), encoded by WP_023153433.1.
- L-Glutamate 5-phosphate + H+ + NADPH => L-Glutamate 5-semialdehyde + NADP+ + Phosphate in the cytosol. Glutamate-5-semialdehyde dehydrogenase (EC 1.2.1.41), encoded by WP_084525979.1.
- L-Glutamate 5-semialdehyde => 1-Pyrroline-5-carboxylate + H+ + H2O in the cytosol. L-glutamate 5-semialdehyde dehydratase (spontaneous), spontaneous (no gene).
- 1-Pyrroline-5-carboxylate + 2 H+ + NADPH => NADP+ + L-Proline in the cytosol. Pyrroline-5-carboxylate reductase (EC 1.5.1.2), encoded by WP_023153432.1.
- L-Glutamate 5-phosphate + H+ + NADH => L-Glutamate 5-semialdehyde + NAD+ + Phosphate in the cytosol. Glutamate 5 semialdehyde dehydrogenase (EC 1.2.1.41), encoded by WP_084525979.1.
- H+ + Ornithine => CO2 + Putrescine in the cytosol. Ornithine Decarboxylase (EC 4.1.1.17), encoded by WP_040467674.1.
- 2-Oxoglutarate + Putrescine => 4-Aminobutanal + L-Glutamate in the cytosol. Putrescine Transaminase (EC 2.6.1.82), no gene assigned.
- 4-Aminobutanal + H2O + NAD+ => 4-Aminobutanoate + 2 H+ + NADH in the cytosol. Aminobutyraldehyde dehydrogenase (EC 1.2.1.3), encoded by WP_023153495.1.

Genes: WP_023153495.1, WP_040467674.1, WP_023152242.1, WP_040466918.1, WP_084525979.1, WP_023153433.1, WP_023153432.1